Organism: Mus musculus
Category: Metabolite Pathway / Metabolic
Propagated by homology from SMP0033410

## Reactions and transport
1. NADH + Dihydroxyacetone phosphate + Hydrogen Ion => NAD + Glycerol 3-phosphate; catalyst: Glycerol-3-phosphate dehydrogenase [NAD(+)], cytoplasmic (Gpd1)
2. Nonadecanoyl-CoA + Glycerol 3-phosphate => Coenzyme A + LPA(19:0/0:0); catalyst: Glycerol-3-phosphate acyltransferase 1, mitochondrial (Gpam)
3. Transport: LPA(19:0/0:0) [Mitochondrial Outer Membrane] => LPA(19:0/0:0) [Endoplasmic Reticulum Membrane]
4. Eicosanoyl-CoA + LPA(19:0/0:0) => Coenzyme A + PA(19:0/20:0); catalyst: 1-acyl-sn-glycerol-3-phosphate acyltransferase beta (Agpat2)
5. PA(19:0/20:0) + Water => DG(19:0/20:0/0:0) + Phosphate; catalyst: Phosphatidate phosphatase LPIN1 (Lpin1)
6. DG(19:0/20:0/0:0) + Isoheneicosanoyl-CoA => Coenzyme A + TG(19:0/20:0/i-21:0); catalyst: Diacylglycerol O-acyltransferase 1 (Dgat1)

## Linked pathways
Glycolysis via Dihydroxyacetone phosphate

## Proteins
Diacylglycerol O-acyltransferase 1 (Dgat1, Q9Z2A7); Glycerol-3-phosphate acyltransferase 1, mitochondrial (Gpam, Q61586); Phosphatidate phosphatase LPIN1 (Lpin1, Q91ZP3); 1-acyl-sn-glycerol-3-phosphate acyltransferase beta (Agpat2, Q8K3K7); Glycerol-3-phosphate dehydrogenase [NAD(+)], cytoplasmic (Gpd1, P13707)

## Metabolites
Coenzyme A; DG(19:0/20:0/0:0); Dihydroxyacetone phosphate; Eicosanoyl-CoA; Glycerol 3-phosphate; Hydrogen Ion; Isoheneicosanoyl-CoA; LPA(19:0/0:0); NAD; NADH; Nonadecanoyl-CoA; PA(19:0/20:0); Phosphate; TG(19:0/20:0/i-21:0); Water

## Summary
A triglyceride (TG, triacylglycerol, TAG, or triacylglyceride) is an ester derived from glycerol and three fatty acids. Triglycerides are the main constituents of body fat in humans and other animals, as well as vegetable fat. They are also present in the blood to enable the bidirectional transference of adipose fat and blood glucose from the liver, and are a major component of human skin oils (Wikipedia). De novo biosynthesis of triglycerides is also known as the phosphatidic acid pathway, and it is mainly associated with the liver and adipose tissue. All membrane-localized enzymes are coloured dark green in the image. First, dihydroxyacetone phosphate (or glycerone phosphate) from glycolysis is used by the cytosolic enzyme glycerol-3-phosphate dehydrogenase [NAD(+)] to synthesize sn-glycerol 3-phosphate. Second, the mitochondrial outer membrane enzyme glycerol-3-phosphate acyltransferase esterifies an acyl-group to the sn-1 position of sn-glycerol 3-phosphate to form 1-acyl-sn-glycerol 3-phosphate (lysophosphatidic acid or LPA). The next three steps are localized to the endoplasmic reticulum membrane. The enzyme 1-acyl-sn-glycerol-3-phosphate acyltransferase converts LPA into phosphatidic acid (1,2-diacyl-sn-glycerol 3-phosphate) by esterifying an acyl-group to the sn-2 position of the glycerol backbone. Next, magnesium-dependent phosphatidate phosphatase catalyzes the conversion of phosphatidic acid into diacylglycerol. Last, the enzyme diacylglycerol O-acyltransferase synthesizes triacylglycerol from diacylglycerol and a fatty acyl-CoA.

## References
PMID 8944226, PMID 3027100, PMID 3755721, PMID 3015943, PMID 11792863, PMID 11138012, PMID 16141072

Pathway: De Novo Triacylglycerol Biosynthesis TG(19:0/20:0/i-21:0) (SMP0101622, PW102662)